Hyphomicrobium-nitrativorans (paromita98/RECONSTRUCTION-OF-GENOME-SCALE-METABOLIC-MODEL): NADH to cytochrome bd oxidase electron transfer I
Organism: Hyphomicrobium nitrativorans
5 reactions and 6 genes.

1. quinone reductase (rxn05747_c0), EC 1.6.5.2
   H+ + NADH + Menaquinone 7 → NAD + mql7  (cytosol)

2. NADH:ubiquinone oxidoreductase (rxn06108_c0), EC 1.6.5.9
   H+ + NADH + Q → NAD + QH2  (cytosol)
   Genes: (NC_022997_1_2661061_2659628 or NC_022997_1_3335278_3334091) and NC_022997_1_3326978_3325806 and NC_022997_1_3329219_3327303 and NC_022997_1_3331882_3330875

3. cytochrome oxidase bd (ubiquinol-8: 2 protons) (periplasm) (rxn08288_c0), EC 7.1.1.7, 1.10.3.14
   2 H+ [cytosol] + 0.5 O2 [cytosol] + Ubiquinol-8 [cytosol] → H2O [cytosol] + 2 H+ [extracellular space] + Ubiquinone-8 [cytosol]
   Genes: NC_022997_1_3546826_3548187

4. quinone reductase (rxn08976_c0), EC 1.6.5.2
   H+ + NADH + 2-Demethylmenaquinone 8 → NAD + 2-Demethylmenaquinol 8  (cytosol)

5. ubiquinol oxidase (rxn12494_c0), EC 7.1.1.7, 1.10.3.14
   4 H+ [cytosol] + O2 [cytosol] + 2 Ubiquinol-8 [cytosol] → 2 H2O [cytosol] + 4 H+ [extracellular space] + 2 Ubiquinone-8 [cytosol]
   Genes: NC_022997_1_3546826_3548187